One subsystem of The Consensus Genome-Scale Metabolic Model of Yeast (hongzhonglu/digital_cell_course), a genome-scale metabolic model of Saccharomyces cerevisiae S288C: 30 reactions and 7 genes.

1. elongase I (3-oxotetradecanoyl-CoA), EC 2.3.1.199
   lauroyl-CoA + malonyl-CoA + H+ => CO2 + CoA + 3-oxotetradecanoyl-CoA  (endoplasmic reticulum membrane)
   Genes: ELO1
   Evidence: PMID 22345606

2. B-ketoacyl-CoA reductase ((S)-3-hydroxytetradecanoyl-CoA), EC 1.1.1.330
   H+ + 3-oxotetradecanoyl-CoA + NADPH => NADP(+) + (S)-3-hydroxytetradecanoyl-CoA  (endoplasmic reticulum membrane)
   Genes: IFA38
   Evidence: PMID 22345606

3. B-hydroxyacyl-CoA dehydratase (trans-tetradec-2-enoyl-CoA), EC 4.2.1.134
   (S)-3-hydroxytetradecanoyl-CoA <=> H2O + trans-tetradec-2-enoyl-CoA  (endoplasmic reticulum membrane)
   Genes: PHS1
   Evidence: PMID 22345606

4. trans-2-enoyl-CoA reductase (n-C14:0CoA), EC 1.3.1.93
   H+ + NADPH + trans-tetradec-2-enoyl-CoA => myristoyl-CoA + NADP(+)  (endoplasmic reticulum membrane)
   Genes: TSC13
   Evidence: PMID 22345606

5. elongase I (3-oxopalmitoyl-CoA), EC 2.3.1.199
   malonyl-CoA + H+ + myristoyl-CoA => CO2 + CoA + 3-oxopalmitoyl-CoA  (endoplasmic reticulum membrane)
   Genes: ELO1
   Evidence: PMID 22345606

6. B-ketoacyl-CoA reductase ((S)-3-hydroxypalmitoyl-CoA), EC 1.1.1.330
   H+ + 3-oxopalmitoyl-CoA + NADPH => NADP(+) + (S)-3-hydroxypalmitoyl-CoA  (endoplasmic reticulum membrane)
   Genes: IFA38
   Evidence: PMID 22345606

7. B-hydroxyacyl-CoA dehydratase (trans-hexadec-2-enoyl-CoA), EC 4.2.1.134
   (S)-3-hydroxypalmitoyl-CoA <=> H2O + trans-hexadec-2-enoyl-CoA  (endoplasmic reticulum membrane)
   Genes: PHS1
   Evidence: PMID 22345606

8. trans-2-enoyl-CoA reductase (n-C16:0CoA), EC 1.3.1.93
   H+ + NADPH + trans-hexadec-2-enoyl-CoA => palmitoyl-CoA + NADP(+)  (endoplasmic reticulum membrane)
   Genes: TSC13
   Evidence: PMID 22345606

9. elongase II (3-oxooctadecanoyl-CoA), EC 2.3.1.199
   malonyl-CoA + H+ + palmitoyl-CoA => CO2 + CoA + 3-oxooctadecanoyl-CoA  (endoplasmic reticulum membrane)
   Genes: ELO2
   Evidence: PMID 22345606

10. B-ketoacyl-CoA reductase (3-hydroxyoctadecanoyl-CoA), EC 1.1.1.330
   H+ + 3-oxooctadecanoyl-CoA + NADPH => NADP(+) + 3-hydroxyoctadecanoyl-CoA  (endoplasmic reticulum membrane)
   Genes: IFA38
   Evidence: PMID 22345606

11. B-hydroxyacyl-CoA dehydratase (trans-octadec-2-enoyl-CoA), EC 4.2.1.134
   3-hydroxyoctadecanoyl-CoA <=> H2O + trans-octadec-2-enoyl-CoA  (endoplasmic reticulum membrane)
   Genes: PHS1
   Evidence: PMID 22345606

12. trans-2-enoyl-CoA reductase (n-C18:0CoA), EC 1.3.1.93
   H+ + NADPH + trans-octadec-2-enoyl-CoA => stearoyl-CoA + NADP(+)  (endoplasmic reticulum membrane)
   Genes: TSC13
   Evidence: PMID 22345606

13. elongase II or III (3-oxoicosanoyl-CoA), EC 2.3.1.199
   malonyl-CoA + H+ + stearoyl-CoA => CO2 + CoA + 3-oxoicosanoyl-CoA  (endoplasmic reticulum membrane)
   Genes: ELO2 or ELO3
   Evidence: PMID 22345606

14. B-ketoacyl-CoA reductase (3-hydroxyicosanoyl-CoA), EC 1.1.1.330
   H+ + 3-oxoicosanoyl-CoA + NADPH => NADP(+) + 3-hydroxyicosanoyl-CoA  (endoplasmic reticulum membrane)
   Genes: IFA38
   Evidence: PMID 22345606

15. B-hydroxyacyl-CoA dehydratase (trans-icos-2-enoyl-CoA), EC 4.2.1.134
   3-hydroxyicosanoyl-CoA <=> H2O + trans-icos-2-enoyl-CoA  (endoplasmic reticulum membrane)
   Genes: PHS1
   Evidence: PMID 22345606

16. trans-2-enoyl-CoA reductase (n-C20:0CoA), EC 1.3.1.93
   H+ + NADPH + trans-icos-2-enoyl-CoA => icosanoyl-CoA + NADP(+)  (endoplasmic reticulum membrane)
   Genes: TSC13
   Evidence: PMID 22345606

17. elongase II or III (3-oxodocosanoyl-CoA), EC 2.3.1.199
   malonyl-CoA + H+ + icosanoyl-CoA => CO2 + CoA + 3-oxodocosanoyl-CoA  (endoplasmic reticulum membrane)
   Genes: ELO2 or ELO3
   Evidence: PMID 22345606

18. B-ketoacyl-CoA reductase (3-hydroxydocosanoyl-CoA), EC 1.1.1.330
   H+ + 3-oxodocosanoyl-CoA + NADPH => NADP(+) + 3-hydroxydocosanoyl-CoA  (endoplasmic reticulum membrane)
   Genes: IFA38
   Evidence: PMID 22345606

19. B-hydroxyacyl-CoA dehydratase (trans-docos-2-enoyl-CoA), EC 4.2.1.134
   3-hydroxydocosanoyl-CoA <=> H2O + trans-docos-2-enoyl-CoA  (endoplasmic reticulum membrane)
   Genes: PHS1
   Evidence: PMID 22345606

20. trans-2-enoyl-CoA reductase (n-C22:0CoA), EC 1.3.1.93
   H+ + NADPH + trans-docos-2-enoyl-CoA => docosanoyl-CoA + NADP(+)  (endoplasmic reticulum membrane)
   Genes: TSC13
   Evidence: PMID 22345606

21. elongase II or III (3-oxotetracosanoyl-CoA), EC 2.3.1.199
   malonyl-CoA + H+ + docosanoyl-CoA => CO2 + CoA + 3-oxotetracosanoyl-CoA  (endoplasmic reticulum membrane)
   Genes: ELO2 or ELO3
   Evidence: PMID 22345606

22. B-ketoacyl-CoA reductase (3-hydroxytetracosanoyl-CoA), EC 1.1.1.330
   H+ + 3-oxotetracosanoyl-CoA + NADPH => NADP(+) + 3-hydroxytetracosanoyl-CoA  (endoplasmic reticulum membrane)
   Genes: IFA38
   Evidence: PMID 22345606
   Note: MetaNetX ID curated (PR #220)

23. B-hydroxyacyl-CoA dehydratase (trans-tetracos-2-enoyl-CoA), EC 4.2.1.134
   3-hydroxytetracosanoyl-CoA => H2O + trans-tetracos-2-enoyl-CoA  (endoplasmic reticulum membrane)
   Genes: PHS1
   Evidence: PMID 22345606
   Note: MetaNetX ID curated (PR #220) | rxnDirection curated (PR #227)

24. trans-2-enoyl-CoA reductase (n-C24:0CoA), EC 1.3.1.93
   H+ + NADPH + trans-tetracos-2-enoyl-CoA => tetracosanoyl-CoA + NADP(+)  (endoplasmic reticulum membrane)
   Genes: TSC13
   Evidence: PMID 22345606

25. stearoyl-CoA desaturase (n-C18:0CoA -> n-C18:1CoA), ER membrane, EC 1.14.19.1
   H+ + stearoyl-CoA + oxygen + NADH => 2 H2O + NAD + oleoyl-CoA  (endoplasmic reticulum membrane)
   Genes: OLE1
   Evidence: PMID 22345606

26. palmitoyl-CoA desaturase (n-C16:0CoA -> n-C16:1CoA), ER membrane, EC 1.14.19.1
   H+ + palmitoyl-CoA + oxygen + NADH => 2 H2O + palmitoleoyl-CoA(4-) + NAD  (endoplasmic reticulum membrane)
   Genes: OLE1
   Evidence: PMID 22345606

27. B-ketoacyl-CoA reductase ((S)-3-hydroxyhexacosanoyl-CoA), EC 1.1.1.330
   H+ + 3-oxohexacosanoyl-CoA + NADPH => NADP(+) + (S)-3-hydroxyhexacosanoyl-CoA  (endoplasmic reticulum membrane)
   Genes: IFA38
   Evidence: PMID 22345606

28. B-hydroxyacyl-CoA dehydratase (trans-hexacos-2-enoyl-CoA), EC 4.2.1.134
   (S)-3-hydroxyhexacosanoyl-CoA <=> H2O + trans-hexacos-2-enoyl-CoA  (endoplasmic reticulum membrane)
   Genes: PHS1
   Evidence: PMID 22345606

29. trans-2-enoyl-CoA reductase (n-C26:0CoA), EC 1.3.1.93
   H+ + NADPH + trans-hexacos-2-enoyl-CoA => NADP(+) + hexacosanoyl-CoA  (endoplasmic reticulum membrane)
   Genes: TSC13
   Evidence: PMID 22345606

30. palmitoyl-CoA hydrolase, EC 3.1.2.-, 3.1.2.2
   H2O + trans-2,cis-9-octadecadienoyl-CoA => CoA + H+ + (9Z,12Z)-octadecadienoate  (cytoplasm)
   Note: metabolites observed in metabolomics data (PR #156)

Subsystem: Biosynthesis of unsaturated fatty acids